AGORA2 Escherichia coli M718: Sulfur metabolism
Organism: Escherichia coli M718
12 reactions and 20 genes.

1. S-Alkyl-L-cysteine S-oxide alkyl-sulfenate-lyase (ACOASL)
   S-Alkyl-L-cysteine S-oxide ⇌ 2-aminoacrylic acid + Alkyl sulfenate  (cytosol)
   Genes: WP_001302355.1 or ECJG_RS07150

2. Adenosine phosphosulfate reductase (Menaquinol) (APSRmq), EC 1.8.4.8
   Menaquinol 8 + Phosphoadenosine phosphosulfate → 2 H+ + Menaquinone 8 + adenosine 3,5-bismonophosphate(4-) + Sulfite  (cytosol)
   Genes: 656419.3.3582_12.peg

3. sulfite reductase (NADPH2) (SULRi), EC 1.8.1.2
   5 H+ + 3 NADPH + Sulfite → 3 H2O + Hydrogen sulfide + 3 NADP+  (cytosol)
   Genes: 656419.3.3583_14.peg or 656419.3.3584_15.peg

4. Thiosulfate Sulfurtransferase (THSFST), EC 2.8.1.1
   hydrogen cyanide + thiosulfate(2-) ⇌ H+ + Sulfite + thiocyanate  (cytosol)
   Genes: ECJG_RS05340

5. thiol-containing-reductant:hydroperoxide oxidoreductase (H2O2OR)
   2 Aryl thiol + Hydroperoxide ⇌ H2O + alcohol + Oxidized thiol-containing reductant (R-S-S-R)  (cytosol)
   Genes: WP_001068690.1

6. S-Methyl-3-phospho-1-thio-D-glycerate phosphohydrolase (MPTGPH)
   H2O + S-Methyl-3-phospho-1-thio-D-glycerate ⇌ H+ + S-Methyl-1-thio-D-glycerate + phosphate  (cytosol)
   Genes: ECJG_RS05535 or WP_000032691.1

7. Sulfoacetaldehyde acetyltransferase (SACALDACT), EC 2.3.3.15
   phosphate + Sulfoacetaldehyde → Acetyl phosphate + H+ + Sulfite  (cytosol)
   Genes: ECJG_RS22025 or WP_001285909.1

8. Sulfate adenyltransferase (SADT2), EC 2.7.7.4
   ATP + GTP + H2O + sulfate → 5-adenylyl sulfate(2-) + GDP + phosphate + Diphosphate  (cytosol)
   Genes: ECJG_RS08845 and (ECJG_RS08840 or WP_000372401.1)

9. Taurine dioxygenase (TAUDO), EC 1.14.11.17
   2-Oxoglutarate + O2 + Taurine → Aminoacetaldehyde + CO2 + H+ + Sulfite + Succinate  (cytosol)
   Genes: ECJG_RS21840

10. FMN-dependent monooxygenase taurine (TFMO2)
   Reduced FMN + O2 + Taurine → Aminoacetaldehyde + FMN + H2O + H+ + Sulfite  (cytosol)
   Genes: ECJG_RS18845 or WP_000055979.1

11. AMP,sulfite:thioredoxin-disulfide oxidoreductase(adenosine-5-phosphosulfate-forming) (PAAMOR), EC 1.8.4.10
   H2O + Phosphoadenosine phosphosulfate + Reduced thioredoxin → AMP + 2 H+ + phosphate + Sulfite + Oxidized thioredoxin  (cytosol)
   Genes: ECJG_RS08785 and unknown gene

12. Thioredoxin reductase (EC 1.8.1.9) (TRDRr)
   H+ + NADPH + Oxidized thioredoxin ⇌ NADP+ + Reduced thioredoxin  (cytosol)
   Genes: ECJG_RS19070 or WP_000537418.1

Genes: WP_001302355.1, ECJG_RS07150, 656419.3.3582_12.peg, WP_001068690.1, ECJG_RS05535, WP_000032691.1, ECJG_RS08785, ECJG_RS22025, WP_001285909.1, ECJG_RS08845, ECJG_RS08840, WP_000372401.1, 656419.3.3583_14.peg, 656419.3.3584_15.peg, ECJG_RS21840, ECJG_RS18845, WP_000055979.1, ECJG_RS05340, ECJG_RS19070, WP_000537418.1